Coenzymes and prosthetic groups in Massilibacterium senegalense mt8
Subsystem of EMBL GEMs Massilibacterium senegalense mt8, a genome-scale metabolic model of Massilibacterium senegalense mt8. It holds 5 reactions and 6 genes.
The model file names no subsystems; reactions are grouped by the subsystem or pathway that their identifiers have in BiGG, VMH, KEGG or MetaCyc, so a group may be only a fragment of its pathway.

reaction | equation | compartment | EC | gene rule | PMID
AHMMPS_1: 4 amino 5 hydroxymethyl 2 methylpyrimidine synthetase | 5-amino-1-(5-phospho-D-ribosyl)imidazole + H2O => 4-Amino-5-hydroxymethyl-2-methylpyrimidine + Glycolaldehyde + 0.5 O2 + Phosphate | cytosol | - | WP_062197693.1 | -
BTS_1: Biotin synthase | Dethiobiotin + 2 Sulfur => Biotin + H+ + Hydrogen sulfide | cytosol | 2.8.1.6 | WP_062199055.1 | -
UPP3MT_2: Uroporphyrinogen methyltransferase | 2 S-Adenosyl-L-methionine + Uroporphyrinogen III => 2 S-Adenosyl-L-homocysteine + 2 H+ + Dihydrosirohydrochlorin | cytosol | 2.1.1.107 | WP_062198065.1 or WP_062199430.1 | -
SHCHD2_1: Sirohydrochlorin dehydrogenase  NAD | NAD+ + Dihydrosirohydrochlorin => H+ + NADH + Sirohydrochlorin | cytosol | 1.3.1.76 | WP_074018143.1 | -
SHCHF_2: Sirohydrochlorin ferrochetalase | Fe2+ + Sirohydrochlorin => 2 H+ + Siroheme | cytosol | 4.99.1.4 | WP_062198070.1 | -